Published model iJR904: Propanoate metabolism
Organism: Escherichia coli str. K-12 substr. MG1655
1 reaction and 2 genes.
The model file names no subsystems; reactions are grouped by the subsystem or pathway that their identifiers have in BiGG, VMH, KEGG or MetaCyc, so a group may be only a fragment of its pathway.

reaction | equation | compartment | EC | gene rule | PMID
2-methylisocitrate dehydratase | cis-2-Methylaconitate + H2O -> methylisocitrate | cytosol | - | acnA [b1276] or acnB [b0118] | -